Path2Models BMID000000141004: Lysine degradation
Organism: Corynebacterium pseudotuberculosis P54B96
1 reaction and 1 gene.
The model assigns no subsystems; reactions are grouped by the KEGG pathway of their KEGG reaction, so a group may be only a fragment of its pathway. Arrows are two-way because the pipeline did not curate directions.

reaction | equation | compartment | EC | gene rule | PMID
MNXR1863_i: (S)-3-Hydroxybutanoyl-CoA hydro-lyase | H2O + crotonoyl-CoA(4-) <-> (S)-3-hydroxybutanoyl-CoA(4-) | intracellular | 4.2.1.-, 4.2.1.116, 4.2.1.17, 4.2.1.55 | CpP54B96_0622 | -